One subsystem of AGORA2 Salmonella enterica subsp enterica serovar Newport str CVM N18486, a genome-scale metabolic model of Salmonella enterica subsp enterica serovar Newport str CVM N18486, version 2.01: 11 reactions and 8 genes.

1. N-Acetyl-D-galactosaminyl-(N-acetylneuraminyl)-D-galactosyl-D-glucosylceramide Hydrolase
   N-Acetyl-D-galactosaminyl-1,4-beta-N-acetylneuraminyl-2,3-alpha-D- galactosyl-1,4-beta-D-glucosylceramide + H2O ⇌ N-acetylneuraminate + GA2  (cytosol)
   Genes: SEEN486_RS05095 or WP_000871555.1

2. (N-Acetylneuraminyl)-D-galactosyl-D-glucosylceramide hydrolase
   beta-D-Galactosyl-1,4-beta-D-glucosylceramide + N-acetylneuraminate ⇌ alpha-N-acetylneuraminosyl-(2->3)-beta-D-galactosyl-(1->4)-beta-D-glucosylceramide(1-) + H2O  (cytosol)
   Genes: SEEN486_RS05095 or WP_000871555.1

3. Phosphatidate Phosphatase, EC 3.1.3.4
   ceramide 1-phosphate(2-) + H2O → N-acylsphingosine + phosphate  (cytosol)
   Genes: WP_000840121.1

4. Sphingomyelin Synthase (Homo Sapiens)
   N-acylsphingosine + Phosphatidylcholine → diglyceride + sphingomyelin betaine  (cytosol)
   Genes: WP_000458894.1
   MetaNetX MNXR104453

5. Sphingomyelin Phosphodiesterase, EC 3.1.4.12
   H2O + sphingomyelin betaine → choline phosphate(1-) + N-acylsphingosine + H+  (cytosol)
   Genes: WP_000589393.1 or SEEN486_RS08480

6. S-Adenosyl-L-Methionine:Phosphodimethylethanolamine N-Methyltransferase, EC 2.1.1.103
   Phosphodimethylethanolamine + S-Adenosyl-L-methionine ⇌ S-Adenosyl-L-homocysteine + choline phosphate(1-)  (cytosol)
   Genes: WP_000138967.1
   KEGG R06869; MetaNetX MNXR105386

7. S-Adenosyl-L-Methionine:Methylethanolamine Phosphate N-Methyltransferase, EC 2.1.1.103
   N-methylethanolaminium phosphate(1-) + S-Adenosyl-L-methionine ⇌ Phosphodimethylethanolamine + S-Adenosyl-L-homocysteine + 2 H+  (cytosol)
   Genes: WP_000138967.1
   KEGG R06868; MetaNetX MNXR105385

8. Phosphatidate Phosphatase, EC 3.1.3.4
   H2O + sphingosine 1-phosphate(1-) → phosphate + sphingosine(1+)  (cytosol)
   Genes: WP_000840121.1

9. Sialidase, Cytosol (Neu2)
   N-acetylneuraminosyl-D-galactosyl-N-acetyl-D-galactosaminyl-(N-acetylneuraminosyl)-D-galactosyl-D-glucosylceramide dianion + H2O → N-acetylneuraminate + ganglioside GM1  (cytosol)
   Genes: SEEN486_RS05095 or WP_000871555.1

10. Serine C-Palmitoyltransferase, EC 2.3.1.50
   H+ + Palmitoyl-CoA (n-C16:0CoA) + L-serine → (2S)-1-hydroxy-3-oxooctadecan-2-aminium + CO2 + CoA  (cytosol)
   Genes: WP_000149714.1
   KEGG R01281; MetaNetX MNXR104347

11. 3-Sn-Phosphatidate Phosphohydrolase Sphingolipid Metabolism, EC 3.1.3.4
   H2O + (2S,3R)-2-azaniumyl-3-hydroxyoctadecyl phosphate → phosphate + sphinganine(1+)  (cytosol)
   Genes: WP_000840121.1

Subsystem: Sphingolipid metabolism